AGORA2 Helicobacter pylori Hp P 62: Vitamin B12 metabolism
Organism: Helicobacter pylori Hp P 62
10 reactions and 1 gene.
Reactions are grouped by the subsystem they have in other AGORA2 strains.

reaction | equation | compartment | EC | gene rule | PMID
Cobinamide adenyltransferase | ATP + Cobinamide + H+ <=> Adenosyl cobinamide + triphosphate(5-) | cytoplasm | 2.5.1.17 | - | -
Adenosyl cobinamide kinase | Adenosyl cobinamide + ATP => Adenosyl cobinamide phosphate + ADP + H+ | cytoplasm | 2.7.1.156 | - | -
Adenosyl cobinamide phosphate guanyltransferase | Adenosyl cobinamide phosphate + GTP + H+ => Adenosine-GDP-cobinamide + Diphosphate | cytoplasm | 2.7.1.156 | - | -
Adenosylcobalamin 5-phosphate synthase | Adenosine-GDP-cobinamide + N1-(alpha-D-ribosyl)-5,6-dimethylbenzimidazole => Adenosylcobalamin + GMP + H+ | cytoplasm | 3.1.3.73 | - | -
Oxygen Independent coproporphyrinogen-III oxidase | 2 S-Adenosyl-L-methionine + Coproporphyrinogen III => 2 CO2 + 2 5-Deoxyadenosine + 2 L-methionine + Protoporphyrinogen IX | cytoplasm | 1.3.99.22 | AYS71_RS03680 | -
protoporphyrinogen oxidase (anaerobic) | 3 Fumarate + Protoporphyrinogen IX => Protoporphyrin + 3 Succinate | cytoplasm | 1.3.3.4 | - | -
alpha-ribazole 5-phosphate phosphatase | N1-(5-Phospho-alpha-D-ribosyl)-5,6-dimethylbenzimidazole + H2O => phosphate + N1-(alpha-D-ribosyl)-5,6-dimethylbenzimidazole | cytoplasm | 3.1.3.- | - | -
uroporphyrinogen methyltransferase | 2 S-Adenosyl-L-methionine + Uroporphyrinogen III => 2 S-Adenosyl-L-homocysteine + dihydrosirohydrochlorin + H+ | cytoplasm | 2.1.1.107 | - | -
sirohydrochlorin dehydrogenase (NAD) | dihydrosirohydrochlorin + NAD+ => H+ + NADH + sirohydrochlorin | cytoplasm | 1.3.1.76, 2.1.1.107 | - | -
sirohydrochlorin ferrochelatase | Fe2+ + sirohydrochlorin => 3 H+ + Siroheme | cytoplasm | 2.1.1.107, 1.3.1.76, 4.99.1.4 | - | -